Fatty acid elongation in Ensifer adhaerens
Subsystem of KBase model GCF_000697965.2, a genome-scale metabolic model of Ensifer adhaerens. It holds 17 reactions and 14 genes.
The model file names no subsystems; reactions are grouped by the subsystem or pathway that their identifiers have in BiGG, VMH, KEGG or MetaCyc, so a group may be only a fragment of its pathway.

1. (S)-3-Hydroxyhexadecanoyl-CoA:NAD+ oxidoreductase (rxn03239_c0), EC 1.1.1.211, 1.1.1.35
   NAD + (S)-3-Hydroxyhexadecanoyl-CoA ⇌ NADH + H+ + 3-Oxopalmitoyl-CoA  (cytosol)
   Genes: FA04_RS00835 and FA04_RS25470 and FA04_RS32515 and FA04_RS11410

2. myristoyl-CoA:acetylCoA C-myristoyltransferase (rxn02804_c0), EC 2.3.1.155, 2.3.1.16
   Acetyl-CoA + Myristoyl-CoA ⇌ CoA + 3-Oxopalmitoyl-CoA  (cytosol)
   Genes: pcaF and FA04_RS00845 and FA04_RS02585 and FA04_RS15945

3. Hexanoyl-CoA:acetyl-CoA C-acyltransferase (rxn03248_c0), EC 2.3.1.16
   Acetyl-CoA + Hexanoyl-CoA ⇌ CoA + 3-Oxooctanoyl-CoA  (cytosol)
   Genes: pcaF and FA04_RS00845 and FA04_RS02585 and FA04_RS15945

4. (S)-Hydroxyoctanoyl-CoA:NAD+ oxidoreductase (rxn03246_c0), EC 1.1.1.211, 1.1.1.35
   NAD + (S)-Hydroxyoctanoyl-CoA ⇌ NADH + H+ + 3-Oxooctanoyl-CoA  (cytosol)
   Genes: FA04_RS00835 and FA04_RS25470 and FA04_RS32515 and FA04_RS11410

5. (S)-Hydroxydecanoyl-CoA hydro-lyase (rxn03245_c0), EC 4.2.1.17, 4.2.1.74
   (S)-Hydroxydecanoyl-CoA ⇌ H2O + (2E)-Decenoyl-CoA  (cytosol)
   Genes: FA04_RS32490 and FA04_RS11410 and FA04_RS04905 and FA04_RS32515 and FA04_RS11655 and FA04_RS32705 and FA04_RS02530

6. (S)-3-Hydroxydodecanoyl-CoA hydro-lyase (rxn02911_c0), EC 4.2.1.17, 4.2.1.74
   (S)-3-Hydroxydodecanoyl-CoA ⇌ H2O + (2E)-Dodecenoyl-CoA  (cytosol)
   Genes: FA04_RS32490 and FA04_RS11410 and FA04_RS04905 and FA04_RS32515 and FA04_RS11655 and FA04_RS32705 and FA04_RS02530

7. (S)-3-Hydroxytetradecanoyl-CoA:NAD+ oxidoreductase (rxn06777_c0), EC 1.1.1.211, 1.1.1.35
   NAD + (S)-3-Hydroxytetradecanoyl-CoA ⇌ NADH + H+ + 3-Oxotetradecanoyl-CoA  (cytosol)
   Genes: FA04_RS00835 and FA04_RS25470 and FA04_RS32515 and FA04_RS11410

8. Lauroyl-CoA:acetyl-CoA C-acyltransferase (rxn06510_c0), EC 2.3.1.16
   Acetyl-CoA + Lauroyl-CoA ⇌ CoA + 3-Oxotetradecanoyl-CoA  (cytosol)
   Genes: pcaF and FA04_RS00845 and FA04_RS02585 and FA04_RS15945

9. (S)-3-Hydroxyhexadecanoyl-CoA hydro-lyase (rxn03240_c0), EC 4.2.1.17, 4.2.1.74
   (S)-3-Hydroxyhexadecanoyl-CoA ⇌ H2O + (2E)-Hexadecenoyl-CoA  (cytosol)
   Genes: FA04_RS32490 and FA04_RS11410 and FA04_RS11655 and FA04_RS32515 and FA04_RS04905 and FA04_RS32705 and FA04_RS02530

10. (S)-Hydroxydecanoyl-CoA:NAD+ oxidoreductase (rxn03244_c0), EC 1.1.1.211, 1.1.1.35
   NAD + (S)-Hydroxydecanoyl-CoA ⇌ NADH + H+ + 3-Oxodecanoyl-CoA  (cytosol)
   Genes: FA04_RS00835 and FA04_RS25470 and FA04_RS11410 and FA04_RS32515

11. Octanoyl-CoA:acetyl-CoA C-acyltransferase (rxn02680_c0), EC 2.3.1.16
   Acetyl-CoA + Octanoyl-CoA ⇌ CoA + 3-Oxodecanoyl-CoA  (cytosol)
   Genes: pcaF and FA04_RS00845 and FA04_RS02585 and FA04_RS15945

12. (S)-Hydroxyoctanoyl-CoA hydro-lyase (rxn03247_c0), EC 4.2.1.17, 4.2.1.74
   (S)-Hydroxyoctanoyl-CoA ⇌ H2O + (2E)-Octenoyl-CoA  (cytosol)
   Genes: FA04_RS32490 and FA04_RS11410 and FA04_RS11655 and FA04_RS04905 and FA04_RS32515 and FA04_RS32705 and FA04_RS02530

13. Decanoyl-CoA:acetyl-CoA C-acyltransferase (rxn03243_c0), EC 2.3.1.16
   Acetyl-CoA + Decanoyl-CoA ⇌ CoA + 3-Oxododecanoyl-CoA  (cytosol)
   Genes: pcaF and FA04_RS00845 and FA04_RS02585 and FA04_RS15945

14. (S)-3-Hydroxydodecanoyl-CoA:NAD+ oxidoreductase (rxn03242_c0), EC 1.1.1.211, 1.1.1.35
   NAD + (S)-3-Hydroxydodecanoyl-CoA ⇌ NADH + H+ + 3-Oxododecanoyl-CoA  (cytosol)
   Genes: FA04_RS00835 and FA04_RS25470 and FA04_RS11410 and FA04_RS32515

15. (S)-Hydroxyhexanoyl-CoA:NAD+ oxidoreductase (rxn03249_c0), EC 1.1.1.211, 1.1.1.35
   NAD + (S)-Hydroxyhexanoyl-CoA ⇌ NADH + H+ + 3-Oxohexanoyl-CoA  (cytosol)
   Genes: FA04_RS00835 and FA04_RS25470 and FA04_RS11410 and FA04_RS32515

16. butanoyl-CoA:acetyl-CoA C-butanoyltransferase (rxn00874_c0), EC 2.3.1.16, 2.3.1.9
   Acetyl-CoA + Butyryl-CoA ⇌ CoA + 3-Oxohexanoyl-CoA  (cytosol)
   Genes: (pcaF and FA04_RS00845 and FA04_RS02585 and FA04_RS15945) or (pcaF and FA04_RS02585 and FA04_RS17330 and FA04_RS00845 and pcaF and FA04_RS15945)

17. (S)-3-Hydroxytetradecanoyl-CoA hydro-lyase (rxn03241_c0), EC 4.2.1.17, 4.2.1.74
   (S)-3-Hydroxytetradecanoyl-CoA ⇌ H2O + (2E)-Tetradecenoyl-CoA  (cytosol)
   Genes: FA04_RS32490 and FA04_RS11410 and FA04_RS11655 and FA04_RS04905 and FA04_RS32515 and FA04_RS32705 and FA04_RS02530